Geraniol degradation in Lentilactobacillus parabuchneri
Subsystem of Lactobacillus parabuchneri strain FAM21838 (Tjmoutinho/Lactobacillus), a genome-scale metabolic model of Lentilactobacillus parabuchneri. It holds 4 reactions and 4 genes.
The model file names no subsystems; reactions are grouped by the subsystem or pathway that their identifiers have in BiGG, VMH, KEGG or MetaCyc, so a group may be only a fragment of its pathway.

- H2O + NAD + Geranial <-> NADH + 2 H+ + Geranic acid in the cytosol. rxn07875 (EC 1.2.1.-, 1.2.1.86), encoded by 152331_._18_._peg_._1281.
- H2O + NAD + (R)-(+)-Citronellal <-> NADH + 2 H+ + Citronellate in the cytosol. rxn07876 (EC 1.2.1.-), encoded by 152331_._18_._peg_._1281.
- H2O + NAD + (S)-(-)-Citronellal <-> NADH + 2 H+ + Citronellate in the cytosol. rxn07885 (EC 1.2.1.-), encoded by 152331_._18_._peg_._1281.
- NAD + 3-Hydroxy-5-methylhex-4-enoyl-CoA <-> NADH + H+ + 5-Methyl-3-oxo-4-hexenoyl-CoA in the cytosol. 3-hydroxy-5-methylhex-4-enoyl-CoA:NAD+ oxidoreductase (EC 1.1.1.35), encoded by 152331_._18_._peg_._1761 or 152331_._18_._peg_._823 or 152331_._18_._peg_._948.